A KEGG organism pathway
Organism: Staphylococcus aureus subsp. aureus 11819-97 (CA-MRSA) (Prokaryotes > Bacteria > Bacilli > Staphylococcus)
Projected from a reference pathway through KEGG orthologs, so not all of it need apply to this organism.

## Genes
* ddl (MS7_2099): D-alanine--D-alanine ligase [K01921; EC 6.3.2.4]
* MS7_1355: alanine racemase, N-terminal domain protein [K01775; EC 5.1.1.1]
* alr (MS7_2087): alanine racemase [K01775; EC 5.1.1.1]
* murF (MS7_2098): UDP-N-acetylmuramoyl-tripeptide--D-alanyl-D-alanine ligase family protein [K01929; EC 6.3.2.10]
* mraY (MS7_1139): phospho-N-acetylmuramoyl-pentapeptide-transferase [K01000; EC 2.7.8.13]
* murG (MS7_1373): undecaprenyldiphospho-muramoylpentapeptide beta-N-acetylglucosaminyltransferase [K02563; EC 2.4.1.227]

This pathway is Vancomycin resistance - Staphylococcus aureus subsp. aureus 11819-97 (CA-MRSA).
KEGG pathway suz01502
Class: Human Diseases > Drug resistance: antimicrobial

Vancomycin (VCM) is a glycopeptide antibiotic agent that inhibits the synthesis of peptidolgycan in the production of bacterial cell walls. It is active in most Gram-positive bacteria and acts by binding to the D-Ala-D-Ala C-terminus of pentapeptide, thus blocking the addition of subunits to the peptidoglycan backbone. The resistance to VCM was first described among enterococci in the late 1980s in Europe. Subsequently, vancomycin-resistant enteococci (VRE) have been observed in many countries. The genes encoding resistance are carried on plasmids that can tranfer themselves from cell to cell and on tranponsons that can jump from plamids to the chromosome. Up to now, at least six resistance operon types are characterized, namely VanA, VanB, VanC, VanD, VanE and VanG. The VanA and VanB operons are detected on plasmids or in the chromosome, whereas the rest are found in the chromosome. In addition, Streptomyces, which is non-pathogenic, non-glycopeptide-producing actinomycete, also shows high-level resistance to VCM. In Streptomyces, novel genes (vanK and vanJ) are characterized with no counterparts found in the resistance clusters of pathogenic bacteria. The expression of vancomycin resistance pathway is induced by the VanS-VanR two component system, and D-Ala-D-Lac or D-Ala-D-Ser dipsipeptides are formed in place of D-Ala-D-Ala dipeptide. Thus, VCM cannot bind to pentadepsipeptide[D-Lac] or pentadepsipeptide[D-Ser]. The D-Ala-D-Lac variation shows high levels of resistance to VCM, especially in VanA type, wheras the D-Ala-D-Ser variation shows low levels of resistance. The modified pepidoglycan can interact with cross-linking enzymes (PBPs), thus cell wall is successfully formed.
